Pathway: Vibrio cholerae infection - Pseudoalteromonas sp. NC201
KEGG pathway psen05110
Organism: Pseudoalteromonas sp. NC201 (Prokaryotes > Bacteria > other Gammaproteobacteria > Pseudoalteromonas)
Projected from a reference pathway through KEGG orthologs, so not all of it need apply to this organism.
Class: Human Diseases > Infectious disease: bacterial

Cholera toxin (CTX) is one of the main virulence factors of Vibrio cholerae. Once secreted, CTX B-chain (CTXB) binds to ganglioside GM1 on the surface of the host's cells. After binding takes place, the entire CTX complex is carried from plasma membrane (PM) to endoplasmic reticulum (ER). In the ER, the A-chain (CTXA) is recognized by protein disulfide isomerase (PDI), unfolded, and delivered to the membrane where the membrane-associated ER-oxidase, Ero1, oxidizes PDI to release the CTXA into the protein-conducting channel, Sec61. CTXA is then retro-translocated to the cytosol and induces water and electrolyte secretion by increasing cAMP levels via adenylate cyclase (AC) to exert toxicity. Other than CTX, Vibrio cholerae generates several toxins that are perilous to eukaryotic cells. Zonula occludens toxin (ZOT) causes tight junction disruption through protein kinase C-dependent actin polymerization. RTX toxin (RtxA) causes actin depolymerization by covalently cross-linking actin monomers into dimers, trimers, and higher multimers. Vibrio cholerae cytolysin (VCC) is an important pore-forming toxin. The assembly of VCC anion channels in cells cause vacuolization and lysis.

## Genes
empA (PNC201_18505): Virulence metalloprotease precursor [K08604; EC 3.4.24.25]
hap (PNC201_22380): Hemagglutinin/proteinase precursor [K08604; EC 3.4.24.25]
